Metabolism of xenobiotics by cytochrome P450 in Haemophilus parainfluenzae ATCC 33392
Subsystem of 888828.3 (emmamglass/ProbioticsAndWomensHealth), a genome-scale metabolic model of Haemophilus parainfluenzae ATCC 33392. It holds 19 reactions and 3 genes.
The model file names no subsystems; reactions are grouped by the subsystem or pathway that their identifiers have in BiGG, VMH, KEGG or MetaCyc, so a group may be only a fragment of its pathway.
Gene identifiers with a prefix, such as calo:Cal7507_4477, appear to be sequence matches in KEGG and can belong to other species.

reaction | equation | compartment | EC | gene rule | PMID
rxn16246_c: glutathione-S-transferase | GSH + 2,3-Epoxyaflatoxin B1 <=> Aflatoxin B1exo-8,9-epoxide-GSH | cytosol | 2.5.1.18 | calo:Cal7507_4477 or mme:Marme_2978 or aaz:ADJ80_08930 | -
rxn04895_c: 1,1-Dichloroethylene-Epoxide:Glutathione S-(Chloroepoxyethyl)Transferase [2-(S-Glutathionyl)Acetyl-Chloride-Forming] | 2,2-Dichlorooxirane + GSH <=> 2-(S-Glutathionyl)acetyl chloride + Cl- + H+ | cytosol | 2.5.1.18 | calo:Cal7507_4477 or mme:Marme_2978 or aaz:ADJ80_08930 | -
rxn04903_c: Trichloroethene:Glutathione S-(1,2-Dichlorovinyl)Transferase | TCE + GSH <=> DCVG + H+ + Cl- | cytosol | 2.5.1.18 | calo:Cal7507_4477 or mme:Marme_2978 or aaz:ADJ80_08930 | -
rxn07181_c: 2-(S-Glutathionyl)Acetyl-Chloride:Glutathione 2-(S-Glutathionyl)Acetyltransferase | GSH + 2-(S-Glutathionyl)acetyl chloride <=> 2-(S-Glutathionyl)acetyl glutathione + H+ + Cl- | cytosol | 2.5.1.18 | calo:Cal7507_4477 or mme:Marme_2978 or aaz:ADJ80_08930 | -
rxn04896_c: Chloroacetyl-Chloride:Glutathione S-Chloroacetyltransferase | Chloroacetyl chloride + GSH <=> S-(2-Chloroacetyl)glutathione + H+ + Cl- | cytosol | 2.5.1.18 | calo:Cal7507_4477 or mme:Marme_2978 or aaz:ADJ80_08930 | -
rxn04832_c: 1-Nitro-5-Hydroxy-6-Glutathionyl-5,6-Dihydronaphthalene Glutathione-Lyase (Epoxide-Forming) | 1-Nitronaphthalene-5,6-oxide + GSH <=> 1-Nitro-5-hydroxy-6-glutathionyl-5,6-dihydronaphthalene | cytosol | 2.5.1.18 | calo:Cal7507_4477 or mme:Marme_2978 or aaz:ADJ80_08930 | -
rxn04830_c: 1-Nitro-7-Hydroxy-8-Glutathionyl-7,8-Dihydronaphthalene Glutathione-Lyase (Epoxide-Forming) | 1-Nitronaphthalene-7,8-oxide + GSH <=> 1-Nitro-7-hydroxy-8-glutathionyl-7,8-dihydronaphthalene | cytosol | 2.5.1.18 | calo:Cal7507_4477 or mme:Marme_2978 or aaz:ADJ80_08930 | -
rxn04873_c: 2,3-Dihydro-2-S-Glutathionyl-3-Hydroxy Bromobenzene Glutathione-Lyase (Epoxide-Forming) | Bromobenzene-2,3-oxide + GSH <=> 2,3-Dihydro-2-S-glutathionyl-3-hydroxy bromobenzene | cytosol | 2.5.1.18 | calo:Cal7507_4477 or mme:Marme_2978 or aaz:ADJ80_08930 | -
rxn15652_c: 7,8-dihydro-7-hydroxy-8-S-glutathionyl-benzo[a]pyrene hydrolase | Benzo[a]pyrene-cis-7,8-dihydrodiol + GSH <=> 7,8-Dihydro-7-hydroxy-8-S-glutathionyl-benzo[a]pyrene + H2O | cytosol | 2.5.1.18 | calo:Cal7507_4477 or mme:Marme_2978 or aaz:ADJ80_08930 | -
rxn04811_c: (1S)-Hydroxy-(2S)-Glutathionyl-1,2-Dihydronaphthalene Glutathione-Lyase (Epoxide-Forming) | (1S,2R)-Naphthalene epoxide + GSH <=> (1S)-Hydroxy-(2S)-glutathionyl-1,2-dihydronaphthalene | cytosol | 2.5.1.18 | calo:Cal7507_4477 or mme:Marme_2978 or aaz:ADJ80_08930 | -
rxn04894_c: S-(2,2-Dichloro-1-Hydroxy)Ethyl-Glutathione 2,2-Dichloroacetaldehyde-Lyase (Glutathione-Forming) | 2,2-Dichloroacetaldehyde + GSH <=> S-(2,2-Dichloro-1-hydroxy)ethyl glutathione | cytosol | 2.5.1.18 | calo:Cal7507_4477 or mme:Marme_2978 or aaz:ADJ80_08930 | -
rxn04886_c: 4,5-Dihydro-4-Hydroxy-5-S-Glutathionyl-Benzo[A]Pyrene Glutathione-Lyase (Epoxide-Forming) | Benzo[a]pyrene-4,5-oxide + GSH <=> 4,5-Dihydro-4-hydroxy-5-S-glutathionyl-benzo[a]pyrene | cytosol | 2.5.1.18 | calo:Cal7507_4477 or mme:Marme_2978 or aaz:ADJ80_08930 | -
rxn31883_c: 2-Bromoacetaldehyde:Glutathione S-(Formylmethyl)Transferase | 2-Bromoacetaldehyde + GSH <=> HBr + S-(Formylmethyl)glutathione + H+ | cytosol | 2.5.1.18 | calo:Cal7507_4477 or mme:Marme_2978 or aaz:ADJ80_08930 | -
rxn32152_c: 1,2-Dibromoethane:Glutathione Ethylenetransferase | 1,2-Dibromoethane + GSH <=> Glutathione episulfonium ion + H+ + 2 HBr | cytosol | 2.5.1.18 | calo:Cal7507_4477 or mme:Marme_2978 or aaz:ADJ80_08930 | -
rxn04810_c: (1R)-Glutathionyl-(2R)-Hydroxy-1,2-Dihydronaphthalene Glutathione-Lyase (Epoxide-Forming) | GSH + (1S,2R)-Naphthalene epoxide <=> (1R)-Glutathionyl-(2R)-hydroxy-1,2-dihydronaphthalene | cytosol | 2.5.1.18 | calo:Cal7507_4477 or mme:Marme_2978 or aaz:ADJ80_08930 | -
rxn04872_c: 3,4-Dihydro-3-Hydroxy-4-S-Glutathionyl Bromobenzene Glutathione-Lyase (Epoxide-Forming) | Bromobenzene-3,4-oxide + GSH <=> 3,4-Dihydro-3-hydroxy-4-S-glutathionyl bromobenzene | cytosol | 2.5.1.18 | calo:Cal7507_4477 or mme:Marme_2978 or aaz:ADJ80_08930 | -
rxn04833_c: 1-Nitro-5-Glutathionyl-6-Hydroxy-5,6-Dihydronaphthalene Glutathione-Lyase (Epoxide-Forming) | GSH + 1-Nitronaphthalene-5,6-oxide <=> 1-Nitro-5-glutathionyl-6-hydroxy-5,6-dihydronaphthalene | cytosol | 2.5.1.18 | calo:Cal7507_4477 or mme:Marme_2978 or aaz:ADJ80_08930 | -
rxn04809_c: (1R)-Hydroxy-(2R)-Glutathionyl-1,2-Dihydronaphthalene Glutathione-Lyase (Epoxide-Forming) | (1R,2S)-Naphthalene epoxide + GSH <=> (1R)-Hydroxy-(2R)-glutathionyl-1,2-dihydronaphthalene | cytosol | 2.5.1.18 | calo:Cal7507_4477 or mme:Marme_2978 or aaz:ADJ80_08930 | -
rxn04831_c: 1-Nitro-7-Glutathionyl-8-Hydroxy-7,8-Dihydronaphthalene Glutathione-Lyase (Epoxide-Forming) | GSH + 1-Nitronaphthalene-7,8-oxide <=> 1-Nitro-7-glutathionyl-8-hydroxy-7,8-dihydronaphthalene | cytosol | 2.5.1.18 | calo:Cal7507_4477 or mme:Marme_2978 or aaz:ADJ80_08930 | -

Genes: calo:Cal7507_4477, mme:Marme_2978, aaz:ADJ80_08930